1776391.3 (emmamglass/ProbioticsAndWomensHealth): Cyanoamino acid metabolism
Organism: Romboutsia timonensis
3 reactions and 3 genes.
The model file names no subsystems; reactions are grouped by the subsystem or pathway that their identifiers have in BiGG, VMH, KEGG or MetaCyc, so a group may be only a fragment of its pathway.
Identifiers like noa:BKM31_32915 are KEGG genes, often of other species, which seem to stand in for this genome's matching genes.

1. (R)-Prunasin beta-D-glucohydrolase, EC 3.2.1.118
   H2O + (R)-Prunasin ⇌ Mandelonitrile + ALPHA-D-GLUCOSE  (cytosol)
   Genes: noa:BKM31_32915 or now:GBF35_11770

2. amygdalin beta-glucosidase, EC 3.2.1.117
   (R)-Prunasin + ALPHA-D-GLUCOSE ⇌ (R)-Amygdalin + H2O  (cytosol)
   Genes: noa:BKM31_32915 or now:GBF35_11770

3. (5-Glutamyl)-peptide:amino-acid 5-glutamyltransferase, EC 2.3.2.2
   L-3-Cyanoalanine + L-Glutamate ⇌ gamma-Glutamyl-beta-cyanoalanine + H2O  (cytosol)
   Genes: hpaz:K756_11830

Genes: noa:BKM31_32915, now:GBF35_11770, hpaz:K756_11830